Alanine and Aspartate Metabolism in an organism or community that the file does not name
Subsystem of P3_E8 (Mvgnu/glyclact), a genome-scale metabolic model of an organism or community that the file does not name. It holds 9 reactions and 15 genes.
The model file names no subsystems; reactions are grouped by the subsystem or pathway that their identifiers have in BiGG, VMH, KEGG or MetaCyc, so a group may be only a fragment of its pathway.

1. Alanine racemase, EC 5.1.1.1
   L-Alanine <=> D-Alanine  (cytosol)
   Genes: PINHENFL_02842 or PINHENFL_03524 or PINHENFL_04041

2. D-Amino acid dehydrogenase, EC 1.4.99.1
   D-Alanine + FAD + H2O => FADH2 + Ammonium + Pyruvate  (cytosol)
   Genes: PINHENFL_04042

3. L-alanine transaminase, EC 2.6.1.2
   2-Oxoglutarate + L-Alanine <=> L-Glutamate + Pyruvate  (cytosol)
   Genes: PINHENFL_01992 or PINHENFL_02064

4. Aspartate transaminase, EC 2.6.1.1
   2-Oxoglutarate + L-Aspartate <=> L-Glutamate + Oxaloacetate  (cytosol)
   Genes: PINHENFL_00241 or PINHENFL_00872 or PINHENFL_01608 or PINHENFL_01703 or PINHENFL_02570

5. L-asparaginase, EC 3.5.1.1, 3.5.1.38, 3.5.5.4
   L-Asparagine + H2O => L-Aspartate + Ammonium  (periplasm)
   Genes: PINHENFL_04027

6. L-asparaginase, EC 3.5.1.1, 3.5.1.38, 3.5.5.4
   L-Asparagine + H2O => L-Aspartate + Ammonium  (cytosol)
   Genes: PINHENFL_00793 or PINHENFL_04027

7. Asparagine synthase (glutamine-hydrolysing), EC 6.3.5.4
   L-Aspartate + ATP + L-Glutamine + H2O => AMP + L-Asparagine + L-Glutamate + H+ + Diphosphate  (cytosol)
   Genes: PINHENFL_04765

8. Asparagine synthetase, EC 6.3.1.1, 6.3.5.4
   L-Aspartate + ATP + Ammonium => AMP + L-Asparagine + H+ + Diphosphate  (cytosol)
   Genes: PINHENFL_04765

9. L-aspartase, EC 4.3.1.1
   L-Aspartate => Fumarate + Ammonium  (cytosol)
   Genes: PINHENFL_01593